# Sulfur cycle - Caulobacter sp. FWC26
KEGG pathway cauf01320
Organism: Caulobacter sp. FWC26 (Prokaryotes > Bacteria > Alphaproteobacteria > Caulobacter)
The steps and any description are KEGG's general ones. This genome's genes are matched to them by orthology.
Only part of this genome's gene assignments is listed here.
Class: Pathway map

Sulfur is one of the six most common chemical elements CHNOPS that constitute living organisms. This map shows a biogeochemical cycle of sulfur compounds and how different microorganisms are responsible for chemical transformations under different environments including atmospheric, hydrospheric and lithospheric environments. Details of chemical reactions and responsible enzymes are shown in map00920 for Sulfur metabolism. Here chemical transformations are represented by KEGG modules, including sulfur reduction from elemental sulfur to hydrogen sulfide by sulfur-reducing bacteria and archaea, sulfide oxidation from hydrogen sulfide to elemental sulfur by sulfur-oxidizing phototrophs, sulfur oxidataion from thiosulfate to sulfate by sulfur-oxidizing chemotrophs, dissimilatory sulfate reduction by sulfate-reducing bacteria and archaea, and assimilatory sulfate reduction by both prokaryotes and eukaryotes excluding animals.

Assimilatory sulfate reduction, sulfate => H2S (module M00176, complete in this genome):
1. Sulfate => Adenylyl sulfate. ATP + Sulfate <=> Diphosphate + Adenylyl sulfate (R00529, EC 2.7.7.4). Catalysed by bifunctional enzyme CysN/CysC: cysN (CSW63_15395); sulfate adenylyltransferase subunit 2: cysD (CSW63_15390).
2. Adenylyl sulfate => 3'-Phosphoadenylyl sulfate. ATP + Adenylyl sulfate <=> ADP + 3'-Phosphoadenylyl sulfate (R00509, EC 2.7.1.25). Catalysed by bifunctional enzyme CysN/CysC: cysN.
3. 3'-Phosphoadenylyl sulfate => Sulfite. Thioredoxin + 3'-Phosphoadenylyl sulfate <=> Thioredoxin disulfide + Sulfite + Adenosine 3',5'-bisphosphate (R02021, EC 1.8.4.8). Catalysed by phosphoadenosine phosphosulfate reductase: CSW63_08300.
4. Sulfite => Hydrogen sulfide. Hydrogen sulfide + 3 NADP+ + 3 H2O <=> Sulfite + 3 NADPH + 3 H+ (R00858, EC 1.8.1.2). Catalysed by sulfite reductase (NADPH) flavoprotein alpha-component: CSW63_06130; sulfite reductase (NADPH) hemoprotein beta-component: CSW63_08290.

Further reactions:
* Hydrogen sulfide => L-Cysteine. O-Acetyl-L-serine + Hydrogen sulfide <=> L-Cysteine + Acetate (R00897, EC 2.5.1.47). Catalysed by cysteine synthase: CSW63_13205, cysK (CSW63_22485).

Modules complete in this genome:
* Cysteine biosynthesis, serine => cysteine (M00021)
* Assimilatory sulfate reduction, sulfate => H2S (M00176)
